A KEGG organism pathway
Organism: Mycobacterium sp. JS623 (Prokaryotes > Bacteria > Actinomycetota > Mycobacterium)
The steps and any description are KEGG's general ones. This genome's genes are matched to them by orthology.

[Reaction sequence 1]
Step 1: Pyruvate => (S)-2-Acetolactate. (S)-2-Acetolactate + CO2 <=> 2 Pyruvate (R00226, EC 2.2.1.6). Catalysed by acetolactate synthase I/II/III large subunit: Mycsm_00182, Mycsm_01054, Mycsm_02242, Mycsm_03013, Mycsm_04004, Mycsm_05372; acetolactate synthase I/III small subunit: Mycsm_01822, Mycsm_02243.
Step 2: (S)-2-Acetolactate <=> 3-Hydroxy-3-methyl-2-oxobutanoic acid (R05071, EC 1.1.1.86). Catalysed by ketol-acid reductoisomerase: Mycsm_02244.
Step 3: 3-Hydroxy-3-methyl-2-oxobutanoic acid => (R)-2,3-Dihydroxy-3-methylbutanoate. (R)-2,3-Dihydroxy-3-methylbutanoate + NADP+ <=> 3-Hydroxy-3-methyl-2-oxobutanoic acid + NADPH + H+ (R04440, EC 1.1.1.86). Catalysed by ketol-acid reductoisomerase: Mycsm_02244.
- Alternative to steps 2-3: (S)-2-Acetolactate => (R)-2,3-Dihydroxy-3-methylbutanoate. (R)-2,3-Dihydroxy-3-methylbutanoate + NADP+ <=> (S)-2-Acetolactate + NADPH + H+ (R04439, EC 1.1.1.86). Catalysed by ketol-acid reductoisomerase: Mycsm_02244.
Step 4: (R)-2,3-Dihydroxy-3-methylbutanoate => 3-Methyl-2-oxobutanoic acid. (R)-2,3-Dihydroxy-3-methylbutanoate <=> 3-Methyl-2-oxobutanoic acid + H2O (R04441, EC 4.2.1.9). Catalysed by dihydroxy-acid dehydratase: Mycsm_00114.
Step 5: 3-Methyl-2-oxobutanoic acid <=> L-Valine. L-Valine + 2-Oxoglutarate <=> 3-Methyl-2-oxobutanoic acid + L-Glutamate (R01214, EC 2.6.1.42). Catalysed by branched-chain amino acid aminotransferase: Mycsm_00269, Mycsm_03913.
Step 6: New starting compound: 2-Oxobutanoate => (S)-2-Aceto-2-hydroxybutanoate. Pyruvate + 2-Oxobutanoate <=> (S)-2-Aceto-2-hydroxybutanoate + CO2 (R08648, EC 2.2.1.6). Catalysed by acetolactate synthase I/II/III large subunit: Mycsm_00182, Mycsm_01054, Mycsm_02242, Mycsm_03013, Mycsm_04004, Mycsm_05372; acetolactate synthase I/III small subunit: Mycsm_01822, Mycsm_02243.
Step 7: (S)-2-Aceto-2-hydroxybutanoate <=> (R)-3-Hydroxy-3-methyl-2-oxopentanoate (R05069, EC 1.1.1.86). Catalysed by ketol-acid reductoisomerase: Mycsm_02244.
Step 8: (R)-3-Hydroxy-3-methyl-2-oxopentanoate => (R)-2,3-Dihydroxy-3-methylpentanoate. (R)-2,3-Dihydroxy-3-methylpentanoate + NADP+ <=> (R)-3-Hydroxy-3-methyl-2-oxopentanoate + NADPH + H+ (R05068, EC 1.1.1.86). Catalysed by ketol-acid reductoisomerase: Mycsm_02244.
Step 9: (R)-2,3-Dihydroxy-3-methylpentanoate => (S)-3-Methyl-2-oxopentanoic acid. (R)-2,3-Dihydroxy-3-methylpentanoate <=> (S)-3-Methyl-2-oxopentanoic acid + H2O (R05070, EC 4.2.1.9). Catalysed by dihydroxy-acid dehydratase: Mycsm_00114.
Step 10: (S)-3-Methyl-2-oxopentanoic acid <=> L-Isoleucine. L-Isoleucine + 2-Oxoglutarate <=> (S)-3-Methyl-2-oxopentanoic acid + L-Glutamate (R02199, EC 2.6.1.42). Catalysed by branched-chain amino acid aminotransferase: Mycsm_00269, Mycsm_03913.

[Reaction sequence 2]
Step 1: Oxaloacetate + Acetyl-CoA => Citrate. Citrate + CoA <=> Acetyl-CoA + H2O + Oxaloacetate (R00351, EC 2.3.3.1). Catalysed by citrate synthase: Mycsm_05438, Mycsm_05442.
Step 2: Citrate => Isocitrate. Citrate <=> cis-Aconitate + H2O (R01325, EC 4.2.1.3). Catalysed by aconitate hydratase: Mycsm_02898. Then: Isocitrate <=> cis-Aconitate + H2O (R01900, EC 4.2.1.3). Catalysed by aconitate hydratase: Mycsm_02898. Alternatively: Citrate <=> Isocitrate (R01324, EC 4.2.1.3). Catalysed by aconitate hydratase: Mycsm_02898.
Step 3: Isocitrate => 2-Oxoglutarate. Isocitrate + NADP+ <=> Oxalosuccinate + NADPH + H+ (R01899, EC 1.1.1.42). Catalysed by isocitrate dehydrogenase: Mycsm_01187. Then: Oxalosuccinate <=> 2-Oxoglutarate + CO2 (R00268, EC 1.1.1.42). Catalysed by isocitrate dehydrogenase: Mycsm_01187. Alternatively: Isocitrate + NADP+ <=> 2-Oxoglutarate + CO2 + NADPH + H+ (R00267, EC 1.1.1.42). Catalysed by isocitrate dehydrogenase: Mycsm_01187.

[Reaction sequence 3]
Step 1: L-Glutamate => N-Acetyl-L-glutamate. Acetyl-CoA + L-Glutamate <=> CoA + N-Acetyl-L-glutamate (R00259, EC 2.3.1.1). Catalysed by amino-acid N-acetyltransferase: Mycsm_02525; glutamate N-acetyltransferase / amino-acid N-acetyltransferase: Mycsm_03085; N-acetylglutamate synthase: Mycsm_00455.
Step 2: N-Acetyl-L-glutamate => N-Acetyl-L-glutamate 5-phosphate. ATP + N-Acetyl-L-glutamate <=> ADP + N-Acetyl-L-glutamate 5-phosphate (R02649, EC 2.7.2.8). Catalysed by acetylglutamate kinase: Mycsm_03086.
Step 3: N-Acetyl-L-glutamate 5-phosphate => N-Acetyl-L-glutamate 5-semialdehyde. N-Acetyl-L-glutamate 5-semialdehyde + Orthophosphate + NADP+ <=> N-Acetyl-L-glutamate 5-phosphate + NADPH + H+ (R03443, EC 1.2.1.38). Catalysed by N-acetyl-gamma-glutamyl-phosphate reductase: Mycsm_03084.
Step 4: N-Acetyl-L-glutamate 5-semialdehyde => N-Acetylornithine. N-Acetylornithine + 2-Oxoglutarate <=> N-Acetyl-L-glutamate 5-semialdehyde + L-Glutamate (R02283, EC 2.6.1.11). Catalysed by acetylornithine/N-succinyldiaminopimelate aminotransferase: Mycsm_03087.
Step 5: N-Acetylornithine => L-Ornithine. N-Acetylornithine + L-Glutamate <=> L-Ornithine + N-Acetyl-L-glutamate (R02282, EC 2.3.1.35). Catalysed by glutamate N-acetyltransferase / amino-acid N-acetyltransferase: Mycsm_03085.

[Reaction sequence 4]
Step 1: 3-Methyl-2-oxobutanoic acid + Acetyl-CoA => alpha-Isopropylmalate. alpha-Isopropylmalate + CoA <=> Acetyl-CoA + 3-Methyl-2-oxobutanoic acid + H2O (R01213, EC 2.3.3.13). Catalysed by 2-isopropylmalate synthase: Mycsm_06048.
Step 2: alpha-Isopropylmalate => (2R,3S)-3-Isopropylmalate. alpha-Isopropylmalate <=> 2-Isopropylmaleate + H2O (R03968, EC 4.2.1.33). Catalysed by 3-isopropylmalate/(R)-2-methylmalate dehydratase large subunit: Mycsm_02257; 3-isopropylmalate/(R)-2-methylmalate dehydratase small subunit: Mycsm_02258. Then: (2R,3S)-3-Isopropylmalate <=> 2-Isopropylmaleate + H2O (R04001, EC 4.2.1.33). Catalysed by 3-isopropylmalate/(R)-2-methylmalate dehydratase large subunit: Mycsm_02257; 3-isopropylmalate/(R)-2-methylmalate dehydratase small subunit: Mycsm_02258.
Step 3: (2R,3S)-3-Isopropylmalate => 4-Methyl-2-oxopentanoate. (2R,3S)-3-Isopropylmalate + NAD+ <=> (2S)-2-Isopropyl-3-oxosuccinate + NADH + H+ (R04426, EC 1.1.1.85). Catalysed by 3-isopropylmalate dehydrogenase: Mycsm_02248. Then: 4-Methyl-2-oxopentanoate + CO2 <=> (2S)-2-Isopropyl-3-oxosuccinate (R01652). Non-enzymatic.

[Reaction sequence 5 (genes listed for only part of it)]
Step 1: Pyruvate => (R)-2-Methylmalate. Reaction R07399. No gene is listed for this step.
Step 2: (R)-2-Methylmalate => 2-Methylmaleate. (R)-2-Methylmalate <=> 2-Methylmaleate + H2O (R03896, EC 4.2.1.35). Catalysed by 3-isopropylmalate/(R)-2-methylmalate dehydratase large subunit: Mycsm_02257; 3-isopropylmalate/(R)-2-methylmalate dehydratase small subunit: Mycsm_02258.
Step 3: 2-Methylmaleate => D-erythro-3-Methylmalate. 2-Methylmaleate + H2O <=> D-erythro-3-Methylmalate (R03898, EC 4.2.1.35). Catalysed by 3-isopropylmalate/(R)-2-methylmalate dehydratase large subunit: Mycsm_02257; 3-isopropylmalate/(R)-2-methylmalate dehydratase small subunit: Mycsm_02258.
Step 4: D-erythro-3-Methylmalate => 2-Oxobutanoate. 2-Oxobutanoate + CO2 + NADH + H+ <=> D-erythro-3-Methylmalate + NAD+ (R00994, EC 1.1.1.85). Catalysed by 3-isopropylmalate dehydrogenase: Mycsm_02248.

[Further reactions]
- L-Aspartate => 4-Phospho-L-aspartate. ATP + L-Aspartate <=> ADP + 4-Phospho-L-aspartate (R00480, EC 2.7.2.4). Catalysed by aspartate kinase: Mycsm_06037.
- 4-Phospho-L-aspartate => L-Aspartate 4-semialdehyde. L-Aspartate 4-semialdehyde + Orthophosphate + NADP+ <=> 4-Phospho-L-aspartate + NADPH + H+ (R02291, EC 1.2.1.11). Catalysed by aspartate-semialdehyde dehydrogenase: Mycsm_06036.
- 2-Oxoglutarate <=> L-Glutamate. L-Alanine + 2-Oxoglutarate <=> Pyruvate + L-Glutamate (R00258, EC 2.6.1.2). Catalysed by alanine-synthesizing transaminase: Mycsm_00353.
- 2-Oxoglutarate => Succinyl-CoA. 2 Reduced ferredoxin + Succinyl-CoA + CO2 + 2 H+ <=> 2 Oxidized ferredoxin + 2-Oxoglutarate + CoA (R01197, EC 1.2.7.11, 1.2.7.3). Catalysed by 2-oxoglutarate/2-oxoacid ferredoxin oxidoreductase subunit alpha: Mycsm_04224; 2-oxoglutarate/2-oxoacid ferredoxin oxidoreductase subunit beta: Mycsm_04223.
- 2-Oxoglutarate => Succinyl-CoA. 2-Oxoglutarate + CoA + NAD+ <=> Succinyl-CoA + CO2 + NADH + H+ (R08549, EC 1.2.1.105). Catalysed by dihydrolipoyl dehydrogenase: Mycsm_00516, Mycsm_01826, Mycsm_03597; multifunctional 2-oxoglutarate metabolism enzyme: Mycsm_04837.
- 2-Oxoadipate => Glutaryl-CoA. 2-Oxoadipate + CoA + NAD+ <=> Glutaryl-CoA + CO2 + NADH + H+ (R01933, EC 1.2.1.-). Catalysed by dihydrolipoyl dehydrogenase: Mycsm_00516, Mycsm_01826, Mycsm_03597.
- Pyruvate => Acetyl-CoA. Pyruvate + CoA + NAD+ <=> Acetyl-CoA + CO2 + NADH + H+ (R00209, EC 1.2.1.104). Catalysed by pyruvate dehydrogenase E1 component: Mycsm_03976; dihydrolipoyl dehydrogenase: Mycsm_00516, Mycsm_01826, Mycsm_03597; pyruvate dehydrogenase E2 component (dihydrolipoyllysine-residue acetyltransferase): Mycsm_03919.
- Pyruvate => Acetyl-CoA. 2 Reduced ferredoxin + Acetyl-CoA + CO2 + 2 H+ <=> 2 Oxidized ferredoxin + Pyruvate + CoA (R01196, EC 1.2.7.11). Catalysed by 2-oxoglutarate/2-oxoacid ferredoxin oxidoreductase subunit alpha: Mycsm_04224; 2-oxoglutarate/2-oxoacid ferredoxin oxidoreductase subunit beta: Mycsm_04223.
- 3-Methyl-2-oxobutanoic acid => 2-Methylpropanoyl-CoA. 3-Methyl-2-oxobutanoic acid + CoA + NAD+ <=> 2-Methylpropanoyl-CoA + CO2 + NADH + H+ (R01210, EC 1.2.1.25). Catalysed by 2-oxoisovalerate dehydrogenase E1 component subunit alpha: Mycsm_01823, Mycsm_04389; 2-oxoisovalerate dehydrogenase E1 component subunit beta: Mycsm_01824, Mycsm_04388; dihydrolipoyl dehydrogenase: Mycsm_00516, Mycsm_01826, Mycsm_03597; 2-oxoisovalerate dehydrogenase E2 component (dihydrolipoyl transacylase): Mycsm_01825, Mycsm_04387; 2-oxoisovalerate dehydrogenase E1 component: Mycsm_02338.
- 2-Oxobutanoate <=> (S)-2-Aminobutanoate. (S)-2-Aminobutanoate + 2-Oxoglutarate <=> 2-Oxobutanoate + L-Glutamate (R10991, EC 2.6.1.42). Catalysed by branched-chain amino acid aminotransferase: Mycsm_00269, Mycsm_03913.
- (S)-3-Methyl-2-oxopentanoic acid => (S)-2-Methylbutanoyl-CoA. (S)-3-Methyl-2-oxopentanoic acid + CoA + NAD+ <=> (S)-2-Methylbutanoyl-CoA + CO2 + NADH + H+ (R03171, EC 1.2.1.25). Catalysed by 2-oxoisovalerate dehydrogenase E1 component subunit alpha: Mycsm_01823, Mycsm_04389; 2-oxoisovalerate dehydrogenase E1 component subunit beta: Mycsm_01824, Mycsm_04388; dihydrolipoyl dehydrogenase: Mycsm_00516, Mycsm_01826, Mycsm_03597; 2-oxoisovalerate dehydrogenase E2 component (dihydrolipoyl transacylase): Mycsm_01825, Mycsm_04387; 2-oxoisovalerate dehydrogenase E1 component: Mycsm_02338.
- alpha-Isopropylmalate => (2R,3S)-3-Isopropylmalate. (2R,3S)-3-Isopropylmalate <=> alpha-Isopropylmalate (R10170, EC 4.2.1.33). Catalysed by 3-isopropylmalate/(R)-2-methylmalate dehydratase large subunit: Mycsm_02257; 3-isopropylmalate/(R)-2-methylmalate dehydratase small subunit: Mycsm_02258.
- (2R,3S)-3-Isopropylmalate => 4-Methyl-2-oxopentanoate. (2R,3S)-3-Isopropylmalate + NAD+ <=> 4-Methyl-2-oxopentanoate + CO2 + NADH + H+ (R10052, EC 1.1.1.85). Catalysed by 3-isopropylmalate dehydrogenase: Mycsm_02248.
- 4-Methyl-2-oxopentanoate <=> L-Leucine. L-Leucine + 2-Oxoglutarate <=> 4-Methyl-2-oxopentanoate + L-Glutamate (R01090, EC 2.6.1.42). Catalysed by branched-chain amino acid aminotransferase: Mycsm_00269, Mycsm_03913.
- 4-Methyl-2-oxopentanoate => 3-Methylbutanoyl-CoA. 4-Methyl-2-oxopentanoate + CoA + NAD+ <=> 3-Methylbutanoyl-CoA + CO2 + NADH + H+ (R01651, EC 1.2.1.25). Catalysed by 2-oxoisovalerate dehydrogenase E1 component subunit alpha: Mycsm_01823, Mycsm_04389; 2-oxoisovalerate dehydrogenase E1 component subunit beta: Mycsm_01824, Mycsm_04388; dihydrolipoyl dehydrogenase: Mycsm_00516, Mycsm_01826, Mycsm_03597; 2-oxoisovalerate dehydrogenase E2 component (dihydrolipoyl transacylase): Mycsm_01825, Mycsm_04387; 2-oxoisovalerate dehydrogenase E1 component: Mycsm_02338.
- 2-(2'-Methylthio)ethylmalic acid <=> 3-(2'-Methylthio)ethylmalic acid (R08620, EC 4.2.1.170). Catalysed by 3-isopropylmalate/(R)-2-methylmalate dehydratase large subunit: Mycsm_02257.
- Links 2-Oxo-5-methylthiopentanoic acid and Homomethionine. 2-Oxo-5-methylthiopentanoic acid + L-Amino acid <=> Homomethionine + 2-Oxo acid (R08622, EC 2.6.1.-). Catalysed by branched-chain amino acid aminotransferase: Mycsm_00269, Mycsm_03913.
- 2-(3'-Methylthio)propylmalic acid <=> 3-(3'-Methylthio)propylmalic acid (R08624, EC 4.2.1.170). Catalysed by 3-isopropylmalate/(R)-2-methylmalate dehydratase large subunit: Mycsm_02257.
- Links 2-Oxo-6-methylthiohexanoic acid and Dihomomethionine. 2-Oxo-6-methylthiohexanoic acid + L-Amino acid <=> Dihomomethionine + 2-Oxo acid (R08626, EC 2.6.1.-). Catalysed by branched-chain amino acid aminotransferase: Mycsm_00269, Mycsm_03913.
- 2-(4'-Methylthio)butylmalic acid <=> 3-(4'-Methylthio)butylmalic acid (R08628, EC 4.2.1.170). Catalysed by 3-isopropylmalate/(R)-2-methylmalate dehydratase large subunit: Mycsm_02257.
- 2-(5'-Methylthio)pentylmalic acid <=> 3-(5'-Methylthio)pentylmalic acid (R08634, EC 4.2.1.170). Catalysed by 3-isopropylmalate/(R)-2-methylmalate dehydratase large subunit: Mycsm_02257.
- 2-(6'-Methylthio)hexylmalic acid <=> 3-(6'-Methylthio)hexylmalic acid (R08641, EC 4.2.1.170). Catalysed by 3-isopropylmalate/(R)-2-methylmalate dehydratase large subunit: Mycsm_02257.
- 2-(7'-Methylthio)heptylmalic acid <=> 3-(7'-Methylthio)heptylmalic acid (R08645, EC 4.2.1.170). Catalysed by 3-isopropylmalate/(R)-2-methylmalate dehydratase large subunit: Mycsm_02257.

The pathway described above: 2-Oxocarboxylic acid metabolism - Mycobacterium sp. JS623
KEGG pathway msa01210
Class: Pathway map

2-Oxocarboxylic acids, also called 2-oxo acids and alpha-keto acids, are the most elementary set of metabolites that includes pyruvate (2-oxopropanoate), 2-oxobutanoate, oxaloacetate (2-oxosuccinate) and 2-oxoglutarate. This diagram illustrates the architecture of chain extension and modification reaction modules for 2-oxocarboxylic acids. The chain extension module RM001 is a tricarboxylic pathway where acetyl-CoA derived carbon is used to extend the chain length by one. The chain modification modules RM002 (including RM032) and RM033, together with a reductive amination step (RC00006 or RC00036), generate basic and branched-chain amino acids, respectively. The modification module RM030 is used in the biosynthesis of glucosinolates, a class of plant secondary metabolites, for conversion to oxime followed by addition of thio-glucose moiety. Furthermore, the chain extension from 2-oxoadipate to 2-oxosuberate is followed by coenzyme B biosynthesis in methonogenic archaea.

[Modules complete in this genome]
- Valine/isoleucine biosynthesis, pyruvate => valine / 2-oxobutanoate => isoleucine (M00019)
- Ornithine biosynthesis, glutamate => ornithine (M00028)
- Citrate cycle, first carbon oxidation, oxaloacetate => 2-oxoglutarate (M00010)
- Citrate cycle, second carbon oxidation, 2-oxoglutarate => oxaloacetate (M00011)
- Leucine biosynthesis, 2-oxoisovalerate => 2-oxoisocaproate (M00432)
- Pyruvate oxidation, pyruvate => acetyl-CoA (M00307)

[Related pathways]
- Citrate cycle (TCA cycle); Arginine biosynthesis; Alanine, aspartate and glutamate metabolism; Glycine, serine and threonine metabolism; Cysteine and methionine metabolism; Valine, leucine and isoleucine biosynthesis; Lysine biosynthesis; Lysine degradation; Pyruvate metabolism; Propanoate metabolism; Methane metabolism
